BU (cumbof/muODE): trehalose biosynthesis I
Organism: an organism or community that the file does not name
3 reactions and 1 gene.

reaction | equation | compartment | EC | gene rule | PMID
rxn00605_c0: UDPglucose:D-glucose-6-phosphate 1-alpha-D-glucosyltransferase | UDP-glucose + D-glucose-6-phosphate <=> UDP + Trehalose 6-phosphate | cytosol | 2.4.1.15 | CP102263_1_2964 | -
rxn12303_c0: UDP-glucose:D-glucose-6-phosphate 1-alpha-D-glucosyltransferase | UDP-glucose + beta-D-Glucose 6-phosphate <=> UDP + Trehalose 6-phosphate | cytosol | 2.4.1.15 | CP102263_1_2964 | -
rxn15362_c0: UDPglucose:D-glucose-6-phosphate 1-alpha-D-glucosyltransferase | UDP-glucose + 6-O-phosphonato-alpha-D-glucopyranose <=> UDP + Trehalose 6-phosphate | cytosol | 2.4.1.15 | CP102263_1_2964 | -